Path2Models BMID000000142384: Biosynthesis of ansamycins
Organism: Eubacterium rectale DSM 17629
1 reaction and 4 genes.
The model assigns no subsystems; reactions are grouped by the KEGG pathway of their KEGG reaction, so a group may be only a fragment of its pathway. Arrows are two-way because the pipeline did not curate directions.

1. sedoheptulose-7-phosphate:D-glyceraldehyde-3-phosphate glycolaldehydetransferase (MNXR60191_i), EC 2.2.1.-, 2.2.1.1
   sedoheptulose 7-phosphate(2-) + 1-deoxy-1-imino-D-erythrose 4-phosphate <-> 3-amino-3-deoxy-D-fructose 6-phosphate + D-ribose 5-phosphate  (intracellular)
   Genes: EUR_26710 or EUR_26720 or EUR_32180 or EUR_32190
   KEGG R06590

Genes: EUR_26710, EUR_26720, EUR_32180, EUR_32190